Aromatic Acid Breakdown in Novosphingobium aromaticivorans DSM 12444
Subsystem of EMBL GEMs Novosphingobium aromaticivorans DSM 12444, a genome-scale metabolic model of Novosphingobium aromaticivorans DSM 12444. It holds 3 reactions and 3 genes.
The model file names no subsystems; reactions are grouped by the subsystem or pathway that their identifiers have in BiGG, VMH, KEGG or MetaCyc, so a group may be only a fragment of its pathway.

- H+ [periplasm] + 3 Hydroxyphenylacetic acid [periplasm] => H+ [cytosol] + 3 Hydroxyphenylacetic acid [cytosol]. HPA permease, encoded by WP_011446058.1 or WP_011906648.1.
- H+ + NADH + O2 + 3 Hydroxyphenylacetic acid => H2O + NAD+ + 3-4-Dihydroxyphenylacetate in the cytosol. HPA monooxygenase (EC 1.14.14.9), no gene assigned.
- Phenylacetic acid [extracellular space] <=> Phenylacetic acid [periplasm]. Phenylacetic acid transport via outer membrane porin, encoded by WP_011906885.1.

Genes: WP_011446058.1, WP_011906648.1, WP_011906885.1